N-glycan biosynthesis in Saccharomyces cerevisiae S288C
Subsystem of The Consensus Genome-Scale Metabolic Model of Yeast (hongzhonglu/digital_cell_course), a genome-scale metabolic model of Saccharomyces cerevisiae S288C. It holds 9 reactions and 18 genes.

reaction | equation | compartment | EC | gene rule | PMID
r_0192: alpha 1,2-mannosyltransferase | beta-D-mannosyldiacetylchitobiosyldiphosphodolichol + GDP-alpha-D-mannose + H+ -> alpha-D-mannosyl-beta-D-mannosyldiacetylchitobiosyldiphosphodolichol + GDP | Golgi | 2.4.1.- | KTR4 or KTR3 or KRE2 or YUR1 or KTR2 or KTR5 or KTR1 or KTR6 | 14752117, 21623372, 8631921, 9020857
r_0361: dolichyl-phosphate D-mannosyltransferase | dolichyl phosphate [cytoplasm] + GDP-alpha-D-mannose [cytoplasm] -> dolichyl D-mannosyl phosphate [endoplasmic reticulum] + GDP [cytoplasm] + H+ [cytoplasm] | several | 2.4.1.83 | DPM1 | -
r_0362: dolichyl-phosphate-mannose--protein mannosyltransferase | dolichyl D-mannosyl phosphate -> dolichyl phosphate + mannan | endoplasmic reticulum | 2.4.1.109 | (PMT2 and PMT1) or PMT5 or PMT4 or PMT3 | -
r_4320: dolichyl beta-D-glucosyl phosphate:D-Man-alpha-(1->2)-D-Man-alpha-(1->2)-D-Man-alpha-(1->3)-[D-Man-alpha-(1->2)-D-Man-alpha-(1->3)-[D-Man-alpha-(1->2)-D-Man-alpha-(1->6)]-D-Man-alpha-(1->6)]-D-Man-beta-(1->4)-D-GlcNAc-beta-(1->4)-D-GlcNAc-diphosphodolichol alpha-1,3-glucosyltransferase | H+ + Dolichyl beta-D-glucosyl phosphate + G00007 <-> dolichyl phosphate + G10598 | endoplasmic reticulum | 2.4.1.267 | ALG6 | -
r_4321: dolichyl beta-D-glucosyl phosphate:D-Glc-alpha-(1->3)-D-Man-alpha-(1->2)-D-Man-alpha-(1->2)-D-Man-alpha-(1->3)-[D-Man-alpha-(1->2)-D-Man-alpha-(1->3)-[D-Man-alpha-(1->2)-D-Man-alpha-(1->6)]-D-Man-alpha-(1->6)]-D-Man-beta-(1->4)-D-GlcNAc-beta-(1->4)-D-GlcNAc-diphosphodolichol alpha-1,3-glucosyltransferase | H+ + Dolichyl beta-D-glucosyl phosphate + G10598 <-> dolichyl phosphate + G10599 | endoplasmic reticulum | 2.4.1.265 | ALG8 | -
r_4165: Glucosidase 2 subunit alpha (EC 3.2.1.84) (Alpha-glucosidase II subunit alpha) (Glucosidase II subunit alpha) (Reversal of TOR2 lethality protein 2) | H2O + G00171 <-> D-glucose + G00010 | endoplasmic reticulum | 3.2.1.84 | ROT2 | -
r_4166: Glucosidase 2 subunit alpha (EC 3.2.1.84) (Alpha-glucosidase II subunit alpha) (Glucosidase II subunit alpha) (Reversal of TOR2 lethality protein 2) | H2O + G00010 <-> D-glucose + G00011 | endoplasmic reticulum | 3.2.1.84 | ROT2 | -
r_4310: GDP-mannose:glycolipid 1,2-alpha-D-mannosyltransferase | 2 GDP-alpha-D-mannose + G00005 <-> 2 H+ + 2 GDP + G10526 | endoplasmic reticulum | 2.4.1.131 | ALG11 | -
r_4311: GDP-mannose:glycolipid 1,2-alpha-D-mannosyltransferase | 2 GDP-alpha-D-mannose + G10526 <-> 2 H+ + 2 GDP + G00006 | endoplasmic reticulum | 2.4.1.131 | ALG11 | -